# Cardiolipin Biosynthesis CL(20:4(5Z,8Z,11Z,14Z)/20:5(5Z,8Z,11Z,14Z,17Z)/18:0/16:1(9Z)) (SMP0337830)

Organism: Mus musculus
Category: Metabolite Pathway / Metabolic

## Summary
Cardiolipin (CL) is an important component of the inner mitochondrial membrane where it constitutes about 20% of the total lipid composition. It is essential for the optimal function of numerous enzymes that are involved in mitochondrial energy metabolism (Wikipedia). Cardiolipin biosynthesis occurs mainly in the mitochondria, but there also exists an alternative synthesis route for CDP-diacylglycerol that takes place in the endoplasmic reticulum. This second route may supplement this pathway. All membrane-localized enzymes are coloured dark green in the image. First, dihydroxyacetone phosphate (or glycerone phosphate) from glycolysis is used by the cytosolic enzyme glycerol-3-phosphate dehydrogenase [NAD(+)] to synthesize sn-glycerol 3-phosphate. Second, the mitochondrial outer membrane enzyme glycerol-3-phosphate acyltransferase esterifies an acyl-group to the sn-1 position of sn-glycerol 3-phosphate to form 1-acyl-sn-glycerol 3-phosphate (lysophosphatidic acid or LPA). Third, the enzyme 1-acyl-sn-glycerol-3-phosphate acyltransferase converts LPA into phosphatidic acid (PA or 1,2-diacyl-sn-glycerol 3-phosphate) by esterifying an acyl-group to the sn-2 position of the glycerol backbone. PA is then transferred to the inner mitochondrial membrane to continue cardiolipin synthesis. Fourth, magnesium-dependent phosphatidate cytidylyltransferase catalyzes the conversion of PA into CDP-diacylglycerol. Fifth, CDP-diacylglycerol--glycerol-3-phosphate 3-phosphatidyltransferase synthesizes phosphatidylglycerophosphate (PGP). Sixth, phosphatidylglycerophosphatase and protein-tyrosine phosphatase dephosphorylates PGP to form phosphatidylglycerol (PG). Last, cardiolipin synthase catalyzes the synthesis of cardiolipin by transferring a phosphatidyl group from a second CDP-diacylglycerol to PG. It requires a divalent metal cation cofactor.

## References
PMID 3027100, PMID 3755721, PMID 3015943, PMID 1721057, PMID 16682971, PMID 16141072